BR_RA (itsamit/BovineGut): Vitamin B6 metabolism
Organism: an organism or community that the file does not name
14 reactions and 13 genes.
The model file names no subsystems; reactions are grouped by the subsystem or pathway that their identifiers have in BiGG, VMH, KEGG or MetaCyc, so a group may be only a fragment of its pathway.

- D-Erythrose4-phosphate + H2O + NAD → 4-Phosphoerythronate + NADH + 2 H+ in the c0br. D-erythrose 4-phosphate:NAD+ oxidoreductase (EC 1.2.1.72), encoded by fig|6666666.1104739.peg.550.
- Pyridoxal + ATP ⇌ Pyridoxal phosphate + ADP + H+ in the c0br. ATP:pyridoxal 5'-phosphotransferase (EC 2.7.1.35), encoded by fig|6666666.1104739.peg.9 or fig|6666666.1104739.peg.1328 or fig|6666666.1104739.peg.1426 or fig|6666666.1104739.peg.900.
- 4-(Phosphonooxy)-threonine + H2O → 4-Hydroxy-L-threonine + Phosphate in the c0br. O-Phospho-4-hydroxy-L-threonine phospho-lyase (adding water) (EC 4.2.3.1), encoded by fig|6666666.1104739.peg.336.
- Pyridoxol + ATP ⇌ Pyridoxine phosphate + ADP + H+ in the c0br. ATP pyridoxine 5 phosphotransferase (EC 2.7.1.-, 2.7.1.35), encoded by fig|6666666.1104739.peg.9 or fig|6666666.1104739.peg.1426 or fig|6666666.1104739.peg.1328 or fig|6666666.1104739.peg.900.
- PM + ATP ⇌ Pyridoxamine phosphate + ADP + H+ in the c0br. ATP:pyridoxal 5'-phosphotransferase (EC 2.7.1.35), encoded by fig|6666666.1104739.peg.9 or fig|6666666.1104739.peg.900 or fig|6666666.1104739.peg.1328 or fig|6666666.1104739.peg.1426.
- 2-Oxoglutarate + 4-(Phosphonooxy)-threonine ⇌ 2-Oxo-3-hydroxy-4-phosphobutanoate + L-Glutamate in the c0br. O-Phospho-4-hydroxy-L-threonine:2-oxoglutarate aminotransferase (EC 2.6.1.52), encoded by fig|6666666.1104739.peg.882.
- D-Ribulose5-phosphate + L-Glutamine + Glyceraldehyde3-phosphate → Pyridoxal phosphate + Phosphate + L-Glutamate + H+ + 3 H2O in the c0br. Pyridoxal 5 phosphate synthase, encoded by unknown gene.
- D-Erythrose4-phosphate + H2O + NAD → 4-Phosphoerythronate + NADH + 2 H+ in the c0ra. D-erythrose 4-phosphate:NAD+ oxidoreductase (EC 1.2.1.72), encoded by fig|6666666.1104744.peg.667.
- Pyridoxal + ATP ⇌ Pyridoxal phosphate + ADP + H+ in the c0ra. ATP:pyridoxal 5'-phosphotransferase (EC 2.7.1.35), encoded by fig|6666666.1104744.peg.3453 or fig|6666666.1104744.peg.1937 or fig|6666666.1104744.peg.265.
- 4-(Phosphonooxy)-threonine + H2O → 4-Hydroxy-L-threonine + Phosphate in the c0ra. O-Phospho-4-hydroxy-L-threonine phospho-lyase (adding water) (EC 4.2.3.1), encoded by fig|6666666.1104744.peg.4050.
- Pyridoxol + ATP ⇌ Pyridoxine phosphate + ADP + H+ in the c0ra. ATP pyridoxine 5 phosphotransferase (EC 2.7.1.-, 2.7.1.35), encoded by fig|6666666.1104744.peg.3453 or fig|6666666.1104744.peg.1937 or fig|6666666.1104744.peg.265.
- PM + ATP ⇌ Pyridoxamine phosphate + ADP + H+ in the c0ra. ATP:pyridoxal 5'-phosphotransferase (EC 2.7.1.35), encoded by fig|6666666.1104744.peg.3453 or fig|6666666.1104744.peg.265 or fig|6666666.1104744.peg.1937.
- 2-Oxoglutarate + 4-(Phosphonooxy)-threonine ⇌ 2-Oxo-3-hydroxy-4-phosphobutanoate + L-Glutamate in the c0ra. O-Phospho-4-hydroxy-L-threonine:2-oxoglutarate aminotransferase (EC 2.6.1.52), encoded by fig|6666666.1104744.peg.1111.
- D-Ribulose5-phosphate + L-Glutamine + Glyceraldehyde3-phosphate → Pyridoxal phosphate + H+ + Phosphate + L-Glutamate + 3 H2O in the c0ra. Pyridoxal 5 phosphate synthase, encoded by unknown gene.